Phenylobacterium-zucineum (paromita98/RECONSTRUCTION-OF-GENOME-SCALE-METABOLIC-MODEL): palmitoleate biosynthesis III (cyanobacteria)
Organism: Phenylobacterium zucineum
17 reactions.

- Acyl-CoA + 2-Acyl-sn-glycerol 3-phosphate => H+ + CoA + 1,2-diacyl-sn-glycerol 3-phosphate in the cytosol. Acyl-CoA:2-acyl-sn-glycerol-3-phosphate O-acyltransferase (EC 2.3.1.51), no gene assigned.
- H+ + Dodecanoyl-ACP + 1-dodecanoyl-sn-glycerol 3-phosphate => ACP + 1,2-didodecanoyl-sn-glycerol 3-phosphate in the cytosol. 1-tetradecanoyl-sn-glycerol 3-phosphate O-acyltransferase (n-C12:0) (EC 2.3.1.51), no gene assigned.
- H+ + Myristoyl-ACP + 1-tetradecanoyl-sn-glycerol 3-phosphate <=> ACP + 1,2-ditetradecanoyl-sn-glycerol 3-phosphate in the cytosol. 1-tetradecanoyl-sn-glycerol 3-phosphate O-acyltransferase (n-C14:0) (EC 2.3.1.51), no gene assigned.
- Tetradecenoyl-ACP + 1-tetradec-7-enoyl-sn-glycerol 3-phosphate => ACP + 1,2-ditetradec-7-enoyl-sn-glycerol 3-phosphate in the cytosol. 1-tetradec-7-enoyl-sn-glycerol 3-phosphate O-acyltransferase (n-C14:1) (EC 2.3.1.51), no gene assigned.
- Palmitoyl-ACP + 1-hexadecanoyl-sn-glycerol 3-phosphate => ACP + 1,2-dihexadecanoyl-sn-glycerol 3-phosphate in the cytosol. 1-hexadecanoyl-sn-glycerol 3-phosphate O-acyltransferase (n-C16:0) (EC 2.3.1.51), no gene assigned.
- Hexadecenoyl-ACP + 1-hexadec-9-enoyl-sn-glycerol 3-phosphate => ACP + 1,2-dihexadec-9-enoyl-sn-glycerol 3-phosphate in the cytosol. 1-hexadec-7-enoyl-sn-glycerol 3-phosphate O-acyltransferase (n-C16:1) (EC 2.3.1.51), no gene assigned.
- H+ + Octadecanoyl-ACP + 1-octadecanoyl-sn-glycerol 3-phosphate => ACP + 1,2-dioctadecanoyl-sn-glycerol 3-phosphate in the cytosol. 1-octadecanoyl-sn-glycerol 3-phosphate O-acyltransferase (n-C18:0) (EC 2.3.1.51), no gene assigned.
- Octadecenoyl-ACP + 1-octadec-11-enoyl-sn-glycerol 3-phosphate => ACP + 1,2-dioctadec-11-enoyl-sn-glycerol 3-phosphate in the cytosol. 1-octadec-7-enoyl-sn-glycerol 3-phosphate O-acyltransferase (n-C18:1) (EC 2.3.1.51), no gene assigned.
- Palmitoyl-CoA + 1-hexadecanoyl-sn-glycerol 3-phosphate => CoA + 1,2-dihexadecanoyl-sn-glycerol 3-phosphate in the cytosol. palmitoyl-1-acylglycerol-3-phosphate O-acyltransferase (EC 2.3.1.51), no gene assigned.
- H+ + Myristoyl-CoA + 1-tetradecanoyl-sn-glycerol 3-phosphate => CoA + 1,2-ditetradecanoyl-sn-glycerol 3-phosphate in the cytosol. myristoyl-1-acylglycerol-3-phosphate O-acyltransferase (EC 2.3.1.51), no gene assigned.
- H+ + strcoa + 1-octadecanoyl-sn-glycerol 3-phosphate => CoA + 1,2-dioctadecanoyl-sn-glycerol 3-phosphate in the cytosol. stearoyl-1-acylglycerol-3-phosphate O-acyltransferase (EC 2.3.1.51), no gene assigned.
- fa11coa + 1-isoheptadecanoyl-sn-glycerol 3-phosphate => H+ + CoA + 1,2-diisoheptadecanoyl-sn-glycerol 3-phosphate in the cytosol. isoheptadecanoyl-1-acylglycerol-3-phosphate O-acyltransferase (EC 2.3.1.51), no gene assigned.
- fa12coa + 1-anteisoheptadecanoyl-sn-glycerol 3-phosphate => H+ + CoA + 1,2-dianteisoheptadecanoyl-sn-glycerol 3-phosphate in the cytosol. anteisoheptadecanoyl-1-acylglycerol-3-phosphate O-acyltransferase (EC 2.3.1.51), no gene assigned.
- fa1coa + 1-isotetradecanoyl-sn-glycerol 3-phosphate => H+ + CoA + 1,2-diisotetradecanoyl-sn-glycerol 3-phosphate in the cytosol. isotetradecanoyl-1-acylglycerol-3-phosphate O-acyltransferase (EC 2.3.1.51), no gene assigned.
- fa3coa + 1-isopentadecanoyl-sn-glycerol 3-phosphate => H+ + CoA + 1,2-diisopentadecanoyl-sn-glycerol 3-phosphate in the cytosol. isopentadecanoyl-1-acylglycerol-3-phosphate O-acyltransferase (EC 2.3.1.51), no gene assigned.
- fa4coa + 1-anteisopentadecanoyl-sn-glycerol 3-phosphate => H+ + CoA + 1,2-dianteisopentadecanoyl-sn-glycerol 3-phosphate in the cytosol. anteisopentadecanoyl-1-acylglycerol-3-phosphate O-acyltransferase (EC 2.3.1.51), no gene assigned.
- fa6coa + 1-isohexadecanoyl-sn-glycerol 3-phosphate => H+ + CoA + 1,2-diisohexadecanoyl-sn-glycerol 3-phosphate in the cytosol. isohexadecanoyl-1-acylglycerol-3-phosphate O-acyltransferase (EC 2.3.1.51), no gene assigned.